A KEGG organism pathway
Organism: Sinorhizobium fredii HH103 (Prokaryotes > Bacteria > Alphaproteobacteria > Sinorhizobium)
The steps and any description are KEGG's general ones. This genome's genes are matched to them by orthology.

Reaction sequence 1:
1) Acetyl-[acyl-carrier protein] + Malonyl-[acyl-carrier protein] => Acetoacetyl-[acp]. Acetyl-[acyl-carrier protein] + Malonyl-[acyl-carrier protein] <=> Acetoacetyl-[acp] + CO2 + Acyl-carrier protein (R04355, EC 2.3.1.179, 2.3.1.41). Catalysed by 3-oxoacyl-[acyl-carrier-protein] synthase I: fabB (SFHH103_03811); 3-oxoacyl-[acyl-carrier-protein] synthase II: fabf1 (SFHH103_00823), fabf3 (SFHH103_01735), fabf5 (SFHH103_01736).
2) Acetoacetyl-[acp] => (3R)-3-Hydroxybutanoyl-[acyl-carrier protein]. (3R)-3-Hydroxybutanoyl-[acyl-carrier protein] + NADP+ <=> Acetoacetyl-[acp] + NADPH + H+ (R04533, EC 1.1.1.100). Catalysed by 3-oxoacyl-[acyl-carrier protein] reductase: fabg3 (SFHH103_00821), SFHH103_03024, SFHH103_05739, fabG (SFHH103_06238).
3) (3R)-3-Hydroxybutanoyl-[acyl-carrier protein] => But-2-enoyl-[acyl-carrier protein]. (3R)-3-Hydroxybutanoyl-[acyl-carrier protein] <=> But-2-enoyl-[acyl-carrier protein] + H2O (R04428, EC 4.2.1.59). Catalysed by 3-hydroxyacyl-[acyl-carrier protein] dehydratase / trans-2-decenoyl-[acyl-carrier protein] isomerase: fabA (SFHH103_03812); 3-hydroxyacyl-[acyl-carrier-protein] dehydratase: fabz1 (SFHH103_01227), fabz3 (SFHH103_01737).
4) But-2-enoyl-[acyl-carrier protein] => Butyryl-[acp]. Butyryl-[acp] + NAD+ <=> But-2-enoyl-[acyl-carrier protein] + NADH + H+ (R04429, EC 1.3.1.9). Catalysed by enoyl-[acyl-carrier protein] reductase I: fabi1 (SFHH103_00575), fabi3 (SFHH103_03810), fabI (SFHH103_05680). Alternatively: Butyryl-[acp] + NADP+ <=> But-2-enoyl-[acyl-carrier protein] + NADPH + H+ (R04430, EC 1.3.1.10). Catalysed by enoyl-[acyl-carrier protein] reductase I: fabi1, fabi3, fabI.
5) Butyryl-[acp] + Malonyl-[acyl-carrier protein] => 3-Oxohexanoyl-[acp]. Butyryl-[acp] + Malonyl-[acyl-carrier protein] <=> 3-Oxohexanoyl-[acp] + CO2 + Acyl-carrier protein (R04952, EC 2.3.1.179, 2.3.1.41). Catalysed by 3-oxoacyl-[acyl-carrier-protein] synthase I: fabB; 3-oxoacyl-[acyl-carrier-protein] synthase II: fabf1, fabf3, fabf5.
6) 3-Oxohexanoyl-[acp] => (3R)-3-Hydroxyhexanoyl-[acyl-carrier protein]. (3R)-3-Hydroxyhexanoyl-[acyl-carrier protein] + NADP+ <=> 3-Oxohexanoyl-[acp] + NADPH + H+ (R04953, EC 1.1.1.100). Catalysed by 3-oxoacyl-[acyl-carrier protein] reductase: fabg3, SFHH103_03024, SFHH103_05739, fabG.
7) (3R)-3-Hydroxyhexanoyl-[acyl-carrier protein] => trans-Hex-2-enoyl-[acp]. (3R)-3-Hydroxyhexanoyl-[acyl-carrier protein] <=> trans-Hex-2-enoyl-[acp] + H2O (R04954, EC 4.2.1.59). Catalysed by 3-hydroxyacyl-[acyl-carrier protein] dehydratase / trans-2-decenoyl-[acyl-carrier protein] isomerase: fabA; 3-hydroxyacyl-[acyl-carrier-protein] dehydratase: fabz1, fabz3.
8) trans-Hex-2-enoyl-[acp] => Hexanoyl-[acp]. Hexanoyl-[acp] + NAD+ <=> trans-Hex-2-enoyl-[acp] + NADH + H+ (R04955, EC 1.3.1.9). Catalysed by enoyl-[acyl-carrier protein] reductase I: fabi1, fabi3, fabI. Alternatively: Hexanoyl-[acp] + NADP+ <=> trans-Hex-2-enoyl-[acp] + NADPH + H+ (R04956, EC 1.3.1.10). Catalysed by enoyl-[acyl-carrier protein] reductase I: fabi1, fabi3, fabI.
9) Hexanoyl-[acp] + Malonyl-[acyl-carrier protein] => 3-Oxooctanoyl-[acp]. Hexanoyl-[acp] + Malonyl-[acyl-carrier protein] <=> 3-Oxooctanoyl-[acp] + CO2 + Acyl-carrier protein (R04957, EC 2.3.1.179, 2.3.1.41). Catalysed by 3-oxoacyl-[acyl-carrier-protein] synthase I: fabB; 3-oxoacyl-[acyl-carrier-protein] synthase II: fabf1, fabf3, fabf5.
10) 3-Oxooctanoyl-[acp] => (3R)-3-Hydroxyoctanoyl-[acyl-carrier protein]. (3R)-3-Hydroxyoctanoyl-[acyl-carrier protein] + NADP+ <=> 3-Oxooctanoyl-[acp] + NADPH + H+ (R04536, EC 1.1.1.100). Catalysed by 3-oxoacyl-[acyl-carrier protein] reductase: fabg3, SFHH103_03024, SFHH103_05739, fabG.
11) (3R)-3-Hydroxyoctanoyl-[acyl-carrier protein] => trans-Oct-2-enoyl-[acp]. (3R)-3-Hydroxyoctanoyl-[acyl-carrier protein] <=> trans-Oct-2-enoyl-[acp] + H2O (R04537, EC 4.2.1.59). Catalysed by 3-hydroxyacyl-[acyl-carrier protein] dehydratase / trans-2-decenoyl-[acyl-carrier protein] isomerase: fabA; 3-hydroxyacyl-[acyl-carrier-protein] dehydratase: fabz1, fabz3.
12) trans-Oct-2-enoyl-[acp] => Octanoyl-[acp]. Octanoyl-[acp] + NAD+ <=> trans-Oct-2-enoyl-[acp] + NADH + H+ (R04958, EC 1.3.1.9). Catalysed by enoyl-[acyl-carrier protein] reductase I: fabi1, fabi3, fabI. Alternatively: Octanoyl-[acp] + NADP+ <=> trans-Oct-2-enoyl-[acp] + NADPH + H+ (R04959, EC 1.3.1.10). Catalysed by enoyl-[acyl-carrier protein] reductase I: fabi1, fabi3, fabI.
13) Octanoyl-[acp] + Malonyl-[acyl-carrier protein] => 3-Oxodecanoyl-[acp]. Octanoyl-[acp] + Malonyl-[acyl-carrier protein] <=> 3-Oxodecanoyl-[acp] + CO2 + Acyl-carrier protein (R04960, EC 2.3.1.179, 2.3.1.41). Catalysed by 3-oxoacyl-[acyl-carrier-protein] synthase I: fabB; 3-oxoacyl-[acyl-carrier-protein] synthase II: fabf1, fabf3, fabf5.
14) 3-Oxodecanoyl-[acp] => (3R)-3-Hydroxydecanoyl-[acyl-carrier protein]. (3R)-3-Hydroxydecanoyl-[acyl-carrier protein] + NADP+ <=> 3-Oxodecanoyl-[acp] + NADPH (R04534, EC 1.1.1.100). Catalysed by 3-oxoacyl-[acyl-carrier protein] reductase: fabg3, SFHH103_03024, SFHH103_05739, fabG.
15) (3R)-3-Hydroxydecanoyl-[acyl-carrier protein] => trans-Dec-2-enoyl-[acp]. (3R)-3-Hydroxydecanoyl-[acyl-carrier protein] <=> trans-Dec-2-enoyl-[acp] + H2O (R04535, EC 4.2.1.59). Catalysed by 3-hydroxyacyl-[acyl-carrier protein] dehydratase / trans-2-decenoyl-[acyl-carrier protein] isomerase: fabA; 3-hydroxyacyl-[acyl-carrier-protein] dehydratase: fabz1, fabz3.
16) trans-Dec-2-enoyl-[acp] => Decanoyl-[acp]. Decanoyl-[acp] + NAD+ <=> trans-Dec-2-enoyl-[acp] + NADH + H+ (R04961, EC 1.3.1.9). Catalysed by enoyl-[acyl-carrier protein] reductase I: fabi1, fabi3, fabI. Alternatively: Decanoyl-[acp] + NADP+ <=> trans-Dec-2-enoyl-[acp] + NADPH + H+ (R04962, EC 1.3.1.10). Catalysed by enoyl-[acyl-carrier protein] reductase I: fabi1, fabi3, fabI.
17) Decanoyl-[acp] + Malonyl-[acyl-carrier protein] => 3-Oxododecanoyl-[acp]. Decanoyl-[acp] + Malonyl-[acyl-carrier protein] <=> 3-Oxododecanoyl-[acp] + CO2 + Acyl-carrier protein (R04963, EC 2.3.1.179, 2.3.1.41). Catalysed by 3-oxoacyl-[acyl-carrier-protein] synthase I: fabB; 3-oxoacyl-[acyl-carrier-protein] synthase II: fabf1, fabf3, fabf5.
18) 3-Oxododecanoyl-[acp] => (3R)-3-Hydroxydodecanoyl-[acyl-carrier protein]. (3R)-3-Hydroxydodecanoyl-[acyl-carrier protein] + NADP+ <=> 3-Oxododecanoyl-[acp] + NADPH + H+ (R04964, EC 1.1.1.100). Catalysed by 3-oxoacyl-[acyl-carrier protein] reductase: fabg3, SFHH103_03024, SFHH103_05739, fabG.
19) (3R)-3-Hydroxydodecanoyl-[acyl-carrier protein] => trans-Dodec-2-enoyl-[acp]. (3R)-3-Hydroxydodecanoyl-[acyl-carrier protein] <=> trans-Dodec-2-enoyl-[acp] + H2O (R04965, EC 4.2.1.59). Catalysed by 3-hydroxyacyl-[acyl-carrier protein] dehydratase / trans-2-decenoyl-[acyl-carrier protein] isomerase: fabA; 3-hydroxyacyl-[acyl-carrier-protein] dehydratase: fabz1, fabz3.
20) trans-Dodec-2-enoyl-[acp] => Dodecanoyl-[acyl-carrier protein]. Dodecanoyl-[acyl-carrier protein] + NAD+ <=> trans-Dodec-2-enoyl-[acp] + NADH + H+ (R04724, EC 1.3.1.9). Catalysed by enoyl-[acyl-carrier protein] reductase I: fabi1, fabi3, fabI. Alternatively: Dodecanoyl-[acyl-carrier protein] + NADP+ <=> trans-Dodec-2-enoyl-[acp] + NADPH + H+ (R04725, EC 1.3.1.10). Catalysed by enoyl-[acyl-carrier protein] reductase I: fabi1, fabi3, fabI.
21) Dodecanoyl-[acyl-carrier protein] + Malonyl-[acyl-carrier protein] => 3-Oxotetradecanoyl-[acp]. Dodecanoyl-[acyl-carrier protein] + Malonyl-[acyl-carrier protein] <=> 3-Oxotetradecanoyl-[acp] + CO2 + Acyl-carrier protein (R04726, EC 2.3.1.179, 2.3.1.41). Catalysed by 3-oxoacyl-[acyl-carrier-protein] synthase I: fabB; 3-oxoacyl-[acyl-carrier-protein] synthase II: fabf1, fabf3, fabf5.
22) 3-Oxotetradecanoyl-[acp] => (3R)-3-Hydroxytetradecanoyl-[acyl-carrier protein]. (3R)-3-Hydroxytetradecanoyl-[acyl-carrier protein] + NADP+ <=> 3-Oxotetradecanoyl-[acp] + NADPH + H+ (R04566, EC 1.1.1.100). Catalysed by 3-oxoacyl-[acyl-carrier protein] reductase: fabg3, SFHH103_03024, SFHH103_05739, fabG.
23) (3R)-3-Hydroxytetradecanoyl-[acyl-carrier protein] => trans-Tetradec-2-enoyl-[acp]. (3R)-3-Hydroxytetradecanoyl-[acyl-carrier protein] <=> trans-Tetradec-2-enoyl-[acp] + H2O (R04568, EC 4.2.1.59). Catalysed by 3-hydroxyacyl-[acyl-carrier protein] dehydratase / trans-2-decenoyl-[acyl-carrier protein] isomerase: fabA; 3-hydroxyacyl-[acyl-carrier-protein] dehydratase: fabz1, fabz3.
24) trans-Tetradec-2-enoyl-[acp] => Tetradecanoyl-[acp]. Tetradecanoyl-[acp] + NAD+ <=> trans-Tetradec-2-enoyl-[acp] + NADH + H+ (R04966, EC 1.3.1.9). Catalysed by enoyl-[acyl-carrier protein] reductase I: fabi1, fabi3, fabI. Alternatively: Tetradecanoyl-[acp] + NADP+ <=> trans-Tetradec-2-enoyl-[acp] + NADPH + H+ (R04967, EC 1.3.1.10). Catalysed by enoyl-[acyl-carrier protein] reductase I: fabi1, fabi3, fabI.
25) Tetradecanoyl-[acp] + Malonyl-[acyl-carrier protein] => 3-Oxohexadecanoyl-[acp]. Tetradecanoyl-[acp] + Malonyl-[acyl-carrier protein] <=> 3-Oxohexadecanoyl-[acp] + CO2 + Acyl-carrier protein (R04968, EC 2.3.1.179, 2.3.1.41). Catalysed by 3-oxoacyl-[acyl-carrier-protein] synthase I: fabB; 3-oxoacyl-[acyl-carrier-protein] synthase II: fabf1, fabf3, fabf5.
26) 3-Oxohexadecanoyl-[acp] => (3R)-3-Hydroxypalmitoyl-[acyl-carrier protein]. (3R)-3-Hydroxypalmitoyl-[acyl-carrier protein] + NADP+ <=> 3-Oxohexadecanoyl-[acp] + NADPH + H+ (R04543, EC 1.1.1.100). Catalysed by 3-oxoacyl-[acyl-carrier protein] reductase: fabg3, SFHH103_03024, SFHH103_05739, fabG.
27) (3R)-3-Hydroxypalmitoyl-[acyl-carrier protein] => trans-Hexadec-2-enoyl-[acp]. (3R)-3-Hydroxypalmitoyl-[acyl-carrier protein] <=> trans-Hexadec-2-enoyl-[acp] + H2O (R04544, EC 4.2.1.59). Catalysed by 3-hydroxyacyl-[acyl-carrier protein] dehydratase / trans-2-decenoyl-[acyl-carrier protein] isomerase: fabA; 3-hydroxyacyl-[acyl-carrier-protein] dehydratase: fabz1, fabz3.
28) trans-Hexadec-2-enoyl-[acp] => Hexadecanoyl-[acp]. Hexadecanoyl-[acp] + NAD+ <=> trans-Hexadec-2-enoyl-[acp] + NADH + H+ (R04969, EC 1.3.1.9). Catalysed by enoyl-[acyl-carrier protein] reductase I: fabi1, fabi3, fabI. Alternatively: Hexadecanoyl-[acp] + NADP+ <=> trans-Hexadec-2-enoyl-[acp] + NADPH + H+ (R04970, EC 1.3.1.10). Catalysed by enoyl-[acyl-carrier protein] reductase I: fabi1, fabi3, fabI.

Reaction sequence 2 (genes listed for only part of it):
1) Acetyl-CoA => Malonyl-CoA. ATP + Acetyl-CoA + HCO3- <=> ADP + Orthophosphate + Malonyl-CoA (R00742, EC 6.4.1.2). Catalysed by acetyl-CoA carboxylase, biotin carboxylase subunit: accC (SFHH103_01043), accC (SFHH103_06776); acetyl-CoA carboxylase carboxyl transferase subunit alpha: accA (SFHH103_02650); acetyl-CoA carboxylase carboxyl transferase subunit beta: accD (SFHH103_03529); acetyl-CoA carboxylase biotin carboxyl carrier protein: accB (SFHH103_01044), accB (SFHH103_06775).
2) Malonyl-CoA => Malonyl-[acyl-carrier protein]. Malonyl-CoA + Acyl-carrier protein <=> CoA + Malonyl-[acyl-carrier protein] (R01626, EC 2.3.1.39). Catalysed by [acyl-carrier-protein] S-malonyltransferase: fabD (SFHH103_00820).
3) From the substrate of step 1: Acetyl-CoA => Acetyl-[acyl-carrier protein]. Reaction R01624. No gene is listed for this step.
4) Acetyl-[acyl-carrier protein] + Malonyl-[acyl-carrier protein] => Acetoacetyl-[acp]. Reaction R04355 (fabB, fabf1, fabf3, fabf5), as in step 1 of reaction sequence 1.
* Alternative to steps 3-4: Acetyl-CoA + Malonyl-[acyl-carrier protein] => Acetoacetyl-[acp]. Acetyl-CoA + Malonyl-[acyl-carrier protein] <=> Acetoacetyl-[acp] + CoA + CO2 (R10707, EC 2.3.1.180). Catalysed by 3-oxoacyl-[acyl-carrier-protein] synthase III: fabh1 (SFHH103_00904), fabh3 (SFHH103_02371).

Reaction sequence 3 (genes listed for only part of it):
1) Palmitoyl-CoA => trans-Hexadec-2-enoyl-CoA. Palmitoyl-CoA + FAD <=> trans-Hexadec-2-enoyl-CoA + FADH2 (R01279, EC 1.3.8.7). Catalysed by acyl-CoA dehydrogenase: SFHH103_02055, SFHH103_02516.
2) trans-Hexadec-2-enoyl-CoA <=> (S)-3-Hydroxyhexadecanoyl-CoA. (S)-3-Hydroxyhexadecanoyl-CoA <=> trans-Hexadec-2-enoyl-CoA + H2O (R04738, EC 4.2.1.17). Catalysed by enoyl-CoA hydratase: SFHH103_03967; 3-hydroxyacyl-CoA dehydrogenase / enoyl-CoA hydratase / 3-hydroxybutyryl-CoA epimerase: fadb1 (SFHH103_00188).
3) (S)-3-Hydroxyhexadecanoyl-CoA <=> 3-Oxopalmitoyl-CoA. (S)-3-Hydroxyhexadecanoyl-CoA + NAD+ <=> 3-Oxopalmitoyl-CoA + NADH + H+ (R04737, EC 1.1.1.35). Catalysed by 3-hydroxyacyl-CoA dehydrogenase / enoyl-CoA hydratase / 3-hydroxybutyryl-CoA epimerase: fadb1; 3-hydroxyacyl-CoA dehydrogenase: pimF (SFHH103_02459).
4) 3-Oxopalmitoyl-CoA <=> Tetradecanoyl-CoA + Acetyl-CoA. Reaction R03991. No gene is listed for this step.
5) Tetradecanoyl-CoA => trans-Tetradec-2-enoyl-CoA. Tetradecanoyl-CoA + FAD <=> trans-Tetradec-2-enoyl-CoA + FADH2 (R03990, EC 1.3.8.7). Catalysed by acyl-CoA dehydrogenase: SFHH103_02055, SFHH103_02516.
6) trans-Tetradec-2-enoyl-CoA <=> (S)-3-Hydroxytetradecanoyl-CoA. (S)-3-Hydroxytetradecanoyl-CoA <=> trans-Tetradec-2-enoyl-CoA + H2O (R04740, EC 4.2.1.17). Catalysed by enoyl-CoA hydratase: SFHH103_03967; 3-hydroxyacyl-CoA dehydrogenase / enoyl-CoA hydratase / 3-hydroxybutyryl-CoA epimerase: fadb1.
7) (S)-3-Hydroxytetradecanoyl-CoA <=> 3-Oxotetradecanoyl-CoA. (S)-3-Hydroxytetradecanoyl-CoA + NAD+ <=> 3-Oxotetradecanoyl-CoA + NADH (R04739, EC 1.1.1.35). Catalysed by 3-hydroxyacyl-CoA dehydrogenase / enoyl-CoA hydratase / 3-hydroxybutyryl-CoA epimerase: fadb1; 3-hydroxyacyl-CoA dehydrogenase: pimF.
8) 3-Oxotetradecanoyl-CoA <=> Lauroyl-CoA + Acetyl-CoA. Reaction R03858. No gene is listed for this step.
9) Lauroyl-CoA => 2-trans-Dodecenoyl-CoA. Lauroyl-CoA + FAD <=> 2-trans-Dodecenoyl-CoA + FADH2 (R03857, EC 1.3.8.7). Catalysed by acyl-CoA dehydrogenase: SFHH103_02055, SFHH103_02516.
10) 2-trans-Dodecenoyl-CoA <=> (S)-3-Hydroxydodecanoyl-CoA. (S)-3-Hydroxydodecanoyl-CoA <=> 2-trans-Dodecenoyl-CoA + H2O (R04170, EC 4.2.1.17). Catalysed by enoyl-CoA hydratase: SFHH103_03967; 3-hydroxyacyl-CoA dehydrogenase / enoyl-CoA hydratase / 3-hydroxybutyryl-CoA epimerase: fadb1.
11) (S)-3-Hydroxydodecanoyl-CoA <=> 3-Oxododecanoyl-CoA. (S)-3-Hydroxydodecanoyl-CoA + NAD+ <=> 3-Oxododecanoyl-CoA + NADH + H+ (R04741, EC 1.1.1.35). Catalysed by 3-hydroxyacyl-CoA dehydrogenase / enoyl-CoA hydratase / 3-hydroxybutyryl-CoA epimerase: fadb1; 3-hydroxyacyl-CoA dehydrogenase: pimF.
12) 3-Oxododecanoyl-CoA <=> Decanoyl-CoA + Acetyl-CoA. Reaction R04742. No gene is listed for this step.
13) Decanoyl-CoA => trans-Dec-2-enoyl-CoA. Decanoyl-CoA + FAD <=> trans-Dec-2-enoyl-CoA + FADH2 (R04754, EC 1.3.8.7). Catalysed by acyl-CoA dehydrogenase: SFHH103_02055, SFHH103_02516.
14) trans-Dec-2-enoyl-CoA <=> (S)-Hydroxydecanoyl-CoA. (S)-Hydroxydecanoyl-CoA <=> trans-Dec-2-enoyl-CoA + H2O (R04744, EC 4.2.1.17). Catalysed by enoyl-CoA hydratase: SFHH103_03967; 3-hydroxyacyl-CoA dehydrogenase / enoyl-CoA hydratase / 3-hydroxybutyryl-CoA epimerase: fadb1.
15) (S)-Hydroxydecanoyl-CoA <=> 3-Oxodecanoyl-CoA. (S)-Hydroxydecanoyl-CoA + NAD+ <=> 3-Oxodecanoyl-CoA + NADH + H+ (R04743, EC 1.1.1.35). Catalysed by 3-hydroxyacyl-CoA dehydrogenase: pimF.
16) 3-Oxodecanoyl-CoA <=> Octanoyl-CoA + Acetyl-CoA. Reaction R03778. No gene is listed for this step.
17) Octanoyl-CoA => trans-Oct-2-enoyl-CoA. Octanoyl-CoA + FAD <=> trans-Oct-2-enoyl-CoA + FADH2 (R03777, EC 1.3.8.7). Catalysed by acyl-CoA dehydrogenase: SFHH103_02055, SFHH103_02516.
18) trans-Oct-2-enoyl-CoA <=> (S)-3-Hydroxyoctanoyl-CoA. (S)-3-Hydroxyoctanoyl-CoA <=> trans-Oct-2-enoyl-CoA + H2O (R04746, EC 4.2.1.17). Catalysed by enoyl-CoA hydratase: SFHH103_03967; 3-hydroxyacyl-CoA dehydrogenase / enoyl-CoA hydratase / 3-hydroxybutyryl-CoA epimerase: fadb1.
19) (S)-3-Hydroxyoctanoyl-CoA <=> 3-Oxooctanoyl-CoA. (S)-3-Hydroxyoctanoyl-CoA + NAD+ <=> 3-Oxooctanoyl-CoA + NADH + H+ (R04745, EC 1.1.1.35). Catalysed by 3-hydroxyacyl-CoA dehydrogenase / enoyl-CoA hydratase / 3-hydroxybutyryl-CoA epimerase: fadb1; 3-hydroxyacyl-CoA dehydrogenase: pimF.
20) 3-Oxooctanoyl-CoA <=> Hexanoyl-CoA + Acetyl-CoA. Reaction R04747. No gene is listed for this step.
21) Hexanoyl-CoA => trans-Hex-2-enoyl-CoA. Hexanoyl-CoA + FAD <=> trans-Hex-2-enoyl-CoA + FADH2 (R04751, EC 1.3.8.7). Catalysed by acyl-CoA dehydrogenase: SFHH103_02055, SFHH103_02516.
22) trans-Hex-2-enoyl-CoA <=> (S)-Hydroxyhexanoyl-CoA. (S)-Hydroxyhexanoyl-CoA <=> trans-Hex-2-enoyl-CoA + H2O (R04749, EC 4.2.1.17). Catalysed by enoyl-CoA hydratase: SFHH103_03967; 3-hydroxyacyl-CoA dehydrogenase / enoyl-CoA hydratase / 3-hydroxybutyryl-CoA epimerase: fadb1.
23) (S)-Hydroxyhexanoyl-CoA <=> 3-Oxohexanoyl-CoA. (S)-Hydroxyhexanoyl-CoA + NAD+ <=> 3-Oxohexanoyl-CoA + NADH + H+ (R04748, EC 1.1.1.35). Catalysed by 3-hydroxyacyl-CoA dehydrogenase / enoyl-CoA hydratase / 3-hydroxybutyryl-CoA epimerase: fadb1; 3-hydroxyacyl-CoA dehydrogenase: pimF.
24) 3-Oxohexanoyl-CoA <=> Butanoyl-CoA + Acetyl-CoA. Acetyl-CoA + Butanoyl-CoA <=> CoA + 3-Oxohexanoyl-CoA (R01177, EC 2.3.1.9). Catalysed by acetyl-CoA C-acetyltransferase: fadA (SFHH103_00189), SFHH103_00563, SFHH103_03002, phbA (SFHH103_03290).
25) Butanoyl-CoA <=> Crotonoyl-CoA. Butanoyl-CoA + FAD <=> FADH2 + Crotonoyl-CoA (R01175, EC 1.3.8.7). Catalysed by acyl-CoA dehydrogenase: SFHH103_02055, SFHH103_02516.
26) Crotonoyl-CoA <=> (S)-3-Hydroxybutanoyl-CoA. (S)-3-Hydroxybutanoyl-CoA <=> Crotonoyl-CoA + H2O (R03026, EC 4.2.1.17). Catalysed by enoyl-CoA hydratase: SFHH103_03967; 3-hydroxyacyl-CoA dehydrogenase / enoyl-CoA hydratase / 3-hydroxybutyryl-CoA epimerase: fadb1.
27) (S)-3-Hydroxybutanoyl-CoA <=> Acetoacetyl-CoA. (S)-3-Hydroxybutanoyl-CoA + NAD+ <=> Acetoacetyl-CoA + NADH + H+ (R01975, EC 1.1.1.35). Catalysed by 3-hydroxyacyl-CoA dehydrogenase / enoyl-CoA hydratase / 3-hydroxybutyryl-CoA epimerase: fadb1; 3-hydroxyacyl-CoA dehydrogenase: pimF.
28) Acetoacetyl-CoA <=> Acetyl-CoA. 2 Acetyl-CoA <=> CoA + Acetoacetyl-CoA (R00238, EC 2.3.1.9). Catalysed by acetyl-CoA C-acetyltransferase: fadA, SFHH103_00563, SFHH103_03002, phbA.

Further reactions:
* Hexadecanoic acid => Palmitoyl-CoA. ATP + Hexadecanoic acid + CoA <=> AMP + Palmitoyl-CoA + Diphosphate (R01280, EC 6.2.1.3). Catalysed by long-chain-fatty-acid---CoA ligase: fadd1 (SFHH103_00113), SFHH103_05293.
* Hexadecanoyl-[acp] => 3-Oxostearoyl-[acp]. Hexadecanoyl-[acp] + Malonyl-[acyl-carrier protein] <=> 3-Oxostearoyl-[acp] + Acyl-carrier protein + CO2 (R07762, EC 2.3.1.179, 2.3.1.41). Catalysed by 3-oxoacyl-[acyl-carrier-protein] synthase I: fabB; 3-oxoacyl-[acyl-carrier-protein] synthase II: fabf1, fabf3, fabf5.
* 3-Oxostearoyl-[acp] => (3R)-3-Hydroxyoctadecanoyl-[acyl-carrier protein]. 3-Oxostearoyl-[acp] + NADPH + H+ <=> (3R)-3-Hydroxyoctadecanoyl-[acyl-carrier protein] + NADP+ (R07763, EC 1.1.1.100). Catalysed by 3-oxoacyl-[acyl-carrier protein] reductase: fabg3, SFHH103_03024, SFHH103_05739, fabG.
* (3R)-3-Hydroxyoctadecanoyl-[acyl-carrier protein] => (2E)-Octadecenoyl-[acp]. (3R)-3-Hydroxyoctadecanoyl-[acyl-carrier protein] <=> (2E)-Octadecenoyl-[acp] + H2O (R07764, EC 2.3.1.-, 4.2.1.-). Catalysed by 3-hydroxyacyl-[acyl-carrier-protein] dehydratase: fabz1, fabz3.
* (2E)-Octadecenoyl-[acp] => Octadecanoyl-[acyl-carrier protein]. (2E)-Octadecenoyl-[acp] + NADH + H+ <=> Octadecanoyl-[acyl-carrier protein] + NAD+ (R07765, EC 1.3.1.9). Catalysed by enoyl-[acyl-carrier protein] reductase I: fabi1, fabi3, fabI.

Name of this pathway: Fatty acid metabolism - Sinorhizobium fredii HH103
KEGG pathway sfh01212
Class: Pathway map

Modules complete in this genome:
* beta-Oxidation, acyl-CoA synthesis (M00086)
* Fatty acid biosynthesis, initiation (M00082)
* Fatty acid biosynthesis, elongation (M00083)
